A KEGG organism pathway
Organism: Hyphomicrobium nitrativorans (Prokaryotes > Bacteria > Alphaproteobacteria > Hyphomicrobium) (part 2 of 2)
Genes are placed on KEGG's reference pathway by orthology. The organism may not use every step.

Reaction sequence 14 (genes listed for only part of it)
(8) 3-Hydroxypimeloyl-[acp] methyl ester => Enoylpimeloyl-[acp] methyl ester. 3-Hydroxypimeloyl-[acp] methyl ester <=> Enoylpimeloyl-[acp] methyl ester + H2O (R10121, EC 4.2.1.59). Catalysed by 3-hydroxyacyl-[acyl-carrier-protein] dehydratase: W911_07315, W911_13715.
(9) Enoylpimeloyl-[acp] methyl ester => Pimeloyl-[acyl-carrier protein] methyl ester. Enoylpimeloyl-[acp] methyl ester + NADPH + H+ <=> Pimeloyl-[acyl-carrier protein] methyl ester + NADP+ (R10122, EC 1.3.1.10). Catalysed by enoyl-[acyl-carrier protein] reductase I: W911_00910, W911_08225.
(10) Pimeloyl-[acyl-carrier protein] methyl ester => Pimeloyl-[acyl-carrier protein]. Reaction R09725. No gene is listed for this step.

Reaction sequence 15 (genes listed for only part of it)
(1) Chorismate <=> 4-Hydroxybenzoate. Reaction R01302. No gene is listed for this step.
(2) 4-Hydroxybenzoate + all-trans-Polyprenyl diphosphate => 4-Hydroxy-3-polyprenylbenzoate. all-trans-Polyprenyl diphosphate + 4-Hydroxybenzoate <=> 4-Hydroxy-3-polyprenylbenzoate + Diphosphate (R05000, EC 2.5.1.39). Catalysed by 4-hydroxybenzoate polyprenyltransferase: ubiA (W911_16100).
(3) 4-Hydroxy-3-polyprenylbenzoate => 2-Polyprenylphenol. 2-Polyprenylphenol + CO2 <=> 4-Hydroxy-3-polyprenylbenzoate (R04985, EC 4.1.1.98). Catalysed by 4-hydroxy-3-polyprenylbenzoate decarboxylase: W911_07395; flavin prenyltransferase: W911_07400.
(4) 2-Polyprenylphenol => 2-Polyprenyl-6-hydroxyphenol. 2-Polyprenylphenol + Prephenate + Acceptor <=> 2-Polyprenyl-6-hydroxyphenol + Phenylpyruvate + CO2 + Reduced acceptor (R13439, EC 1.97.1.15). Catalysed by 2-(all-trans-polyprenyl)phenol 6-hydroxylase (prephenate) UbiU: W911_07385; 2-(all-trans-polyprenyl)phenol 6-hydroxylase (prephenate) UbiV: W911_07380.
(5) 2-Polyprenyl-6-hydroxyphenol => 2-Polyprenyl-6-methoxyphenol. 2-Polyprenyl-6-hydroxyphenol + S-Adenosyl-L-methionine <=> 2-Polyprenyl-6-methoxyphenol + S-Adenosyl-L-homocysteine (R08769, EC 2.1.1.222). Catalysed by 2-polyprenyl-6-hydroxyphenyl methylase / 3-demethylubiquinone-9 3-methyltransferase: W911_03215.
(6) 2-Polyprenyl-6-methoxyphenol => 2-Methoxy-6-all-trans-polyprenyl-1,4-benzoquinol. 2-Polyprenyl-6-methoxyphenol + Prephenate + Acceptor <=> 2-Methoxy-6-all-trans-polyprenyl-1,4-benzoquinol + Phenylpyruvate + CO2 + Reduced acceptor (R13440, EC 1.97.1.15). Catalysed by 2-(all-trans-polyprenyl)phenol 6-hydroxylase (prephenate) UbiU: W911_07385; 2-(all-trans-polyprenyl)phenol 6-hydroxylase (prephenate) UbiV: W911_07380.
(7) 2-Methoxy-6-all-trans-polyprenyl-1,4-benzoquinol => 5-Methoxy-2-methyl-3-(all-trans-polyprenyl)benzene-1,4-diol. S-Adenosyl-L-methionine + 2-Methoxy-6-all-trans-polyprenyl-1,4-benzoquinol <=> S-Adenosyl-L-homocysteine + 5-Methoxy-2-methyl-3-(all-trans-polyprenyl)benzene-1,4-diol (R09737, EC 2.1.1.201). Catalysed by demethylmenaquinone methyltransferase / 2-methoxy-6-polyprenyl-1,4-benzoquinol methylase: W911_07495.
(8) 5-Methoxy-2-methyl-3-(all-trans-polyprenyl)benzene-1,4-diol => 3-Demethylubiquinol. 5-Methoxy-2-methyl-3-(all-trans-polyprenyl)benzene-1,4-diol + Prephenate + Acceptor <=> 3-Demethylubiquinol + Phenylpyruvate + CO2 + Reduced acceptor (R13441, EC 1.97.1.15). Catalysed by 2-(all-trans-polyprenyl)phenol 6-hydroxylase (prephenate) UbiU: W911_07385; 2-(all-trans-polyprenyl)phenol 6-hydroxylase (prephenate) UbiV: W911_07380.
(9) 3-Demethylubiquinol => Ubiquinol. S-Adenosyl-L-methionine + 3-Demethylubiquinol <=> S-Adenosyl-L-homocysteine + Ubiquinol (R12657, EC 2.1.1.64). Catalysed by 2-polyprenyl-6-hydroxyphenyl methylase / 3-demethylubiquinone-9 3-methyltransferase: W911_03215.

Reaction sequence 16 (genes listed for only part of it)
(1) GTP => 2,5-Diamino-6-(5-phospho-D-ribosylamino)pyrimidin-4(3H)-one. GTP + 4 H2O <=> Formate + 2,5-Diamino-6-(5-phospho-D-ribosylamino)pyrimidin-4(3H)-one + 2 Orthophosphate (R00425, EC 3.5.4.25). Catalysed by 3,4-dihydroxy 2-butanone 4-phosphate synthase / GTP cyclohydrolase II: W911_09355.
(2) 2,5-Diamino-6-(5-phospho-D-ribosylamino)pyrimidin-4(3H)-one => 5-Amino-6-(5'-phosphoribosylamino)uracil. Reaction R03459. No gene is listed for this step.
(3) 5-Amino-6-(5'-phosphoribosylamino)uracil => 5-Amino-6-(5'-phospho-D-ribitylamino)uracil. Reaction R03458. No gene is listed for this step.
(4) 5-Amino-6-(5'-phospho-D-ribitylamino)uracil => 5-Amino-6-(1-D-ribitylamino)uracil. Reaction R07280. No gene is listed for this step.
(5) New starting compound: D-Ribulose 5-phosphate => L-3,4-Dihydroxybutan-2-one 4-phosphate. D-Ribulose 5-phosphate <=> L-3,4-Dihydroxybutan-2-one 4-phosphate + Formate (R07281, EC 4.1.99.12). Catalysed by 3,4-dihydroxy 2-butanone 4-phosphate synthase / GTP cyclohydrolase II: W911_09355.
(6) 5-Amino-6-(1-D-ribitylamino)uracil + L-3,4-Dihydroxybutan-2-one 4-phosphate => 6,7-Dimethyl-8-(D-ribityl)lumazine. 5-Amino-6-(1-D-ribitylamino)uracil + L-3,4-Dihydroxybutan-2-one 4-phosphate <=> 6,7-Dimethyl-8-(D-ribityl)lumazine + 2 H2O + Orthophosphate (R04457, EC 2.5.1.78). Catalysed by 6,7-dimethyl-8-ribityllumazine synthase: W911_09360.
(7) 6,7-Dimethyl-8-(D-ribityl)lumazine => Riboflavin. 2 6,7-Dimethyl-8-(D-ribityl)lumazine <=> Riboflavin + 5-Amino-6-(1-D-ribitylamino)uracil (R00066, EC 2.5.1.9). Catalysed by riboflavin synthase: W911_09350.
(8) Riboflavin => FMN. ATP + Riboflavin <=> ADP + FMN (R00549, EC 2.7.1.26). Catalysed by riboflavin kinase / FMN adenylyltransferase: W911_16085.
(9) FMN => FAD. ATP + FMN <=> Diphosphate + FAD (R00161, EC 2.7.7.2). Catalysed by riboflavin kinase / FMN adenylyltransferase: W911_16085.

Reaction sequence 17 (genes listed for only part of it)
(1) D-Erythrose 4-phosphate <=> 4-Phospho-D-erythronate. Reaction R01825. No gene is listed for this step.
(2) 4-Phospho-D-erythronate <=> 2-Oxo-3-hydroxy-4-phosphobutanoate. Reaction R04210. No gene is listed for this step.
(3) 2-Oxo-3-hydroxy-4-phosphobutanoate <=> O-Phospho-4-hydroxy-L-threonine. O-Phospho-4-hydroxy-L-threonine + 2-Oxoglutarate <=> 2-Oxo-3-hydroxy-4-phosphobutanoate + L-Glutamate (R05085, EC 2.6.1.52). Catalysed by phosphoserine aminotransferase: W911_07365.
(4) O-Phospho-4-hydroxy-L-threonine => 2-Amino-3-oxo-4-phosphonooxybutyrate. O-Phospho-4-hydroxy-L-threonine + NAD+ <=> 2-Amino-3-oxo-4-phosphonooxybutyrate + NADH + H+ (R05681, EC 1.1.1.262). Catalysed by 4-hydroxythreonine-4-phosphate dehydrogenase: pdxA (W911_11075).
(5) 2-Amino-3-oxo-4-phosphonooxybutyrate => 3-Amino-2-oxopropyl phosphate. 2-Amino-3-oxo-4-phosphonooxybutyrate <=> 3-Amino-2-oxopropyl phosphate + CO2 (R07406, EC 1.1.1.262). Catalysed by 4-hydroxythreonine-4-phosphate dehydrogenase: pdxA.
(6) 3-Amino-2-oxopropyl phosphate => Pyridoxine phosphate. 3-Amino-2-oxopropyl phosphate + 1-Deoxy-D-xylulose 5-phosphate <=> Pyridoxine phosphate + Orthophosphate + 2 H2O (R05838, EC 2.6.99.2). Catalysed by pyridoxine 5-phosphate synthase: W911_15510.
(7) Pyridoxine phosphate => Pyridoxal phosphate. Pyridoxine phosphate + Oxygen <=> Hydrogen peroxide + Pyridoxal phosphate (R00278, EC 1.4.3.5). Catalysed by pyridoxamine 5'-phosphate oxidase: W911_08235.

Reaction sequence 18 (genes listed for only part of it)
(1) Sulfur-carrier protein => Adenylyl-[sulfur-carrier protein]. Reaction R07459. No gene is listed for this step.
(2) Adenylyl-[sulfur-carrier protein] => Thiocarboxy-[sulfur-carrier protein]. Reaction R07461. No gene is listed for this step.
(3) New starting compound: Glycine => Iminoglycine. Glycine + Oxygen <=> Iminoglycine + Hydrogen peroxide (R07463, EC 1.4.3.19). Catalysed by glycine oxidase: W911_07375, W911_07500.
(4) 1-Deoxy-D-xylulose 5-phosphate + Iminoglycine + Thiocarboxy-[sulfur-carrier protein] => 2-[(2R,5Z)-2-Carboxy-4-methylthiazol-5(2H)-ylidene]ethyl phosphate. 1-Deoxy-D-xylulose 5-phosphate + Iminoglycine + Thiocarboxy-[sulfur-carrier protein] <=> 2-[(2R,5Z)-2-Carboxy-4-methylthiazol-5(2H)-ylidene]ethyl phosphate + Sulfur-carrier protein + 2 H2O (R10247, EC 2.8.1.10). Catalysed by thiazole synthase: W911_10800.
(5) 2-[(2R,5Z)-2-Carboxy-4-methylthiazol-5(2H)-ylidene]ethyl phosphate => 2-(2-Carboxy-4-methylthiazol-5-yl)ethyl phosphate. Reaction R09977. No gene is listed for this step.
(6) New starting compound: Aminoimidazole ribotide => 4-Amino-2-methyl-5-(phosphooxymethyl)pyrimidine. Reaction R03472. No gene is listed for this step.
(7) 4-Amino-2-methyl-5-(phosphooxymethyl)pyrimidine => 4-Amino-5-hydroxymethyl-2-methylpyrimidine diphosphate. ATP + 4-Amino-2-methyl-5-(phosphooxymethyl)pyrimidine <=> ADP + 4-Amino-5-hydroxymethyl-2-methylpyrimidine diphosphate (R04509, EC 2.7.4.7). Catalysed by hydroxymethylpyrimidine/phosphomethylpyrimidine kinase: W911_11120.
(8) 4-Amino-5-hydroxymethyl-2-methylpyrimidine diphosphate + 2-(2-Carboxy-4-methylthiazol-5-yl)ethyl phosphate => Thiamin monophosphate. 4-Amino-5-hydroxymethyl-2-methylpyrimidine diphosphate + 2-(2-Carboxy-4-methylthiazol-5-yl)ethyl phosphate <=> Thiamin monophosphate + Diphosphate + CO2 (R10712, EC 2.5.1.3). Catalysed by thiamine-phosphate pyrophosphorylase: W911_08350, W911_10795.
(9) Thiamin monophosphate => Thiamin diphosphate. ATP + Thiamin monophosphate <=> ADP + Thiamin diphosphate (R00617, EC 2.7.4.16). Catalysed by thiamine-monophosphate kinase: W911_09370.

Reaction sequence 19 (genes listed for only part of it)
(1) L-Glutamine => Carbamoyl phosphate. 2 ATP + L-Glutamine + HCO3- + H2O <=> 2 ADP + Orthophosphate + L-Glutamate + Carbamoyl phosphate (R00575, EC 6.3.5.5). Catalysed by carbamoyl-phosphate synthase large subunit: W911_10590; carbamoyl-phosphate synthase small subunit: W911_10575.
(2) Carbamoyl phosphate => N-Carbamoyl-L-aspartate. Reaction R01397. No gene is listed for this step.
(3) N-Carbamoyl-L-aspartate => (S)-Dihydroorotate. Reaction R01993. No gene is listed for this step.
(4) (S)-Dihydroorotate => Orotate. (S)-Dihydroorotate + Quinone <=> Orotate + Hydroquinone (R01868, EC 1.3.5.2). Catalysed by dihydroorotate dehydrogenase: W911_00150, W911_07370.
(5) Orotate + 5-Phospho-alpha-D-ribose 1-diphosphate => Orotidine 5'-phosphate. Orotidine 5'-phosphate + Diphosphate <=> Orotate + 5-Phospho-alpha-D-ribose 1-diphosphate (R01870, EC 2.4.2.10). Catalysed by orotate phosphoribosyltransferase: W911_00810.
(6) Orotidine 5'-phosphate => UMP. Orotidine 5'-phosphate <=> UMP + CO2 (R00965, EC 4.1.1.23). Catalysed by orotidine-5'-phosphate decarboxylase: W911_03895.

Reaction sequence 20 (genes listed for only part of it)
(1) L-Valine <=> 3-Methyl-2-oxobutanoic acid. L-Valine + 2-Oxoglutarate <=> 3-Methyl-2-oxobutanoic acid + L-Glutamate (R01214, EC 2.6.1.42). Catalysed by branched-chain amino acid aminotransferase: W911_17095.
(2) 3-Methyl-2-oxobutanoic acid => 2-Dehydropantoate. 5,10-Methylenetetrahydrofolate + 3-Methyl-2-oxobutanoic acid + H2O <=> Tetrahydrofolate + 2-Dehydropantoate (R01226, EC 2.1.2.11). Catalysed by 3-methyl-2-oxobutanoate hydroxymethyltransferase: W911_02770.
(3) 2-Dehydropantoate => (R)-Pantoate. (R)-Pantoate + NADP+ <=> 2-Dehydropantoate + NADPH + H+ (R02472, EC 1.1.1.169). Catalysed by 2-dehydropantoate 2-reductase: W911_08185.
(4) New starting compound: L-Aspartate => beta-Alanine. Reaction R00489. No gene is listed for this step.
(5) (R)-Pantoate + beta-Alanine => Pantothenate. ATP + (R)-Pantoate + beta-Alanine <=> AMP + Diphosphate + Pantothenate (R02473, EC 6.3.2.1). Catalysed by pantoate--beta-alanine ligase: W911_15105.

Further reactions
  Demethylmenaquinol => Menaquinol. Demethylmenaquinol + S-Adenosyl-L-methionine <=> Menaquinol + S-Adenosyl-L-homocysteine (R09736, EC 2.1.1.163). Catalysed by demethylmenaquinone methyltransferase / 2-methoxy-6-polyprenyl-1,4-benzoquinol methylase: W911_07495.
  2-Polyprenyl-6-methoxyphenol => 2-Methoxy-6-all-trans-polyprenyl-1,4-benzoquinol. 2-Polyprenyl-6-methoxyphenol + Oxygen <=> 2-Methoxy-6-all-trans-polyprenyl-1,4-benzoquinol + H2O (R12658, EC 1.14.13.-). Catalysed by 2-octaprenyl-6-methoxyphenol hydroxylase: W911_02060, W911_13930.
  Coproporphyrin III => Fe-coproporphyrin III. Fe-coproporphyrin III + 2 H+ <=> Coproporphyrin III + Fe2+ (R11329, EC 4.99.1.9). Catalysed by protoporphyrin/coproporphyrin ferrochelatase: hemH.
  Glycine => 5-Aminolevulinate. Succinyl-CoA + Glycine <=> 5-Aminolevulinate + CoA + CO2 (R00830, EC 2.3.1.37). Catalysed by 5-aminolevulinate synthase: W911_09330.
  6-(Hydroxymethyl)-7,8-dihydropterin => Dihydropteroate. 6-(Hydroxymethyl)-7,8-dihydropterin + 4-Aminobenzoate <=> Dihydropteroate + H2O (R03066, EC 2.5.1.15). Catalysed by dihydropteroate synthase: W911_08505.
  6-Hydroxymethyl-7,8-dihydropterin diphosphate => Dihydropteroate. 6-Hydroxymethyl-7,8-dihydropterin diphosphate + 4-Aminobenzoate <=> Diphosphate + Dihydropteroate (R03067, EC 2.5.1.15). Catalysed by dihydropteroate synthase: W911_08505.
  Dihydropteroate => Dihydrofolate. ATP + Dihydropteroate + L-Glutamate <=> ADP + Orthophosphate + Dihydrofolate (R02237, EC 6.3.2.12, 6.3.2.17). Catalysed by dihydrofolate synthase / folylpolyglutamate synthase: W911_06245, W911_17200.
  Dihydrofolate <=> Tetrahydrofolate. Tetrahydrofolate + NAD+ <=> Dihydrofolate + NADH + H+ (R00936, EC 1.5.1.3). Catalysed by dihydrofolate reductase: W911_15720.
  Dihydrofolate <=> Tetrahydrofolate. Tetrahydrofolate + NADP+ <=> Dihydrofolate + NADPH + H+ (R00939, EC 1.5.1.3). Catalysed by dihydrofolate reductase: W911_15720.
  D-Glucose 1-phosphate => UDP-glucose. UTP + D-Glucose 1-phosphate <=> Diphosphate + UDP-glucose (R00289, EC 2.7.7.9). Catalysed by UTP--glucose-1-phosphate uridylyltransferase: W911_15405.
  UDP-glucose => UDP-glucuronate. UDP-glucose + H2O + 2 NAD+ <=> UDP-glucuronate + 2 NADH + 2 H+ (R00286, EC 1.1.1.22). Catalysed by UDPglucose 6-dehydrogenase: W911_13915.
  [5-(Aminomethyl)furan-3-yl]methyl phosphate => [5-(Aminomethyl)furan-3-yl]methyl diphosphate. [5-(Aminomethyl)furan-3-yl]methyl phosphate + ATP <=> [5-(Aminomethyl)furan-3-yl]methyl diphosphate + ADP (R11039, EC 2.7.4.31). Catalysed by 5-(aminomethyl)-3-furanmethanol phosphate kinase: W911_13215.
  [5-(Aminomethyl)furan-3-yl]methyl diphosphate + gamma-Glutamyltyramine => (4-{4-[2-(gamma-L-Glutamylamino)ethyl]phenoxymethyl}furan-2-yl)methanamine. [5-(Aminomethyl)furan-3-yl]methyl diphosphate + gamma-Glutamyltyramine <=> (4-{4-[2-(gamma-L-Glutamylamino)ethyl]phenoxymethyl}furan-2-yl)methanamine + Diphosphate (R11040, EC 2.5.1.131). Catalysed by (4-(4-[2-(gamma-L-glutamylamino)ethyl]phenoxymethyl)furan-2-yl)methanamine synthase: W911_13200.
  3-Aminopropanal => beta-Alanine. 3-Aminopropanal + NAD+ + H2O <=> beta-Alanine + NADH + H+ (R00904, EC 1.2.1.3). Catalysed by aldehyde dehydrogenase (NAD+): W911_11700.
  8-Amino-7-(carboxyamino)nonanoate => Dethiobiotin. 8-Amino-7-(carboxyamino)nonanoate + ATP <=> Dethiobiotin + ADP + Orthophosphate (R12934, EC 6.3.3.3). Catalysed by dethiobiotin synthetase: W911_05415.
  Chorismate => 4-Amino-4-deoxychorismate. Chorismate + L-Glutamine <=> 4-Amino-4-deoxychorismate + L-Glutamate (R01716, EC 2.6.1.85). Catalysed by para-aminobenzoate synthetase / 4-amino-4-deoxychorismate lyase: W911_05835.
  4-Amino-4-deoxychorismate => 4-Aminobenzoate. 4-Amino-4-deoxychorismate <=> 4-Aminobenzoate + Pyruvate (R05553, EC 4.1.3.38). Catalysed by para-aminobenzoate synthetase / 4-amino-4-deoxychorismate lyase: W911_05835.
  Heme => Heme O. Heme + H2O + trans,trans-Farnesyl diphosphate <=> Heme O + Diphosphate (R07411, EC 2.5.1.141). Catalysed by heme o synthase: W911_05460.
  Heme O => Heme A. Heme O + H2O + 2 Acceptor <=> Heme A + 2 Reduced acceptor (R07412, EC 1.17.99.9). Catalysed by heme a synthase: W911_14765.
  GTP => 7,8-Dihydroneopterin 3'-triphosphate. GTP + H2O <=> 7,8-Dihydroneopterin 3'-triphosphate + Formate (R00424, EC 3.5.4.16). Catalysed by GTP cyclohydrolase IA: W911_05735, W911_06145.
  7,8-Dihydroneopterin 3'-triphosphate => 6-Pyruvoyltetrahydropterin. 7,8-Dihydroneopterin 3'-triphosphate <=> 6-Pyruvoyltetrahydropterin + Triphosphate (R04286, EC 4.2.3.12). Catalysed by 6-pyruvoyltetrahydropterin/6-carboxytetrahydropterin synthase: W911_10905.
  4-Methyl-5-(2-phosphooxyethyl)thiazole + 4-Amino-5-hydroxymethyl-2-methylpyrimidine diphosphate => Thiamin monophosphate. 4-Amino-5-hydroxymethyl-2-methylpyrimidine diphosphate + 4-Methyl-5-(2-phosphooxyethyl)thiazole <=> Diphosphate + Thiamin monophosphate (R03223, EC 2.5.1.3). Catalysed by thiamine-phosphate pyrophosphorylase: W911_08350, W911_10795.
  NAD+ => NADP+. ATP + NAD+ <=> ADP + NADP+ (R00104, EC 2.7.1.23). Catalysed by NAD+ kinase: ppnK (W911_12690).
  Dihydrofolate <=> Folate. Dihydrofolate + NAD+ <=> Folate + NADH + H+ (R02235, EC 1.5.1.3). Catalysed by dihydrofolate reductase: W911_15720.
  Folate => Tetrahydrofolate. Tetrahydrofolate + 2 NAD+ <=> Folate + 2 NADH + 2 H+ (R00937, EC 1.5.1.3). Catalysed by dihydrofolate reductase: W911_15720.
  Tetrahydrofolate <=> THF-L-glutamate. ATP + Tetrahydrofolate + L-Glutamate <=> ADP + Orthophosphate + THF-L-glutamate (R00942, EC 6.3.2.17). Catalysed by dihydrofolate synthase / folylpolyglutamate synthase: W911_06245, W911_17200.
  Folate => Tetrahydrofolate. Tetrahydrofolate + 2 NADP+ <=> Folate + 2 NADPH + 2 H+ (R00940, EC 1.5.1.3). Catalysed by dihydrofolate reductase: W911_15720.
  Dihydrofolate <=> Folate. Dihydrofolate + NADP+ <=> Folate + NADPH + H+ (R02236, EC 1.5.1.3). Catalysed by dihydrofolate reductase: W911_15720.
  UDP-glucuronate <=> UDP-D-galacturonate (R01385, EC 5.1.3.6). Catalysed by UDP-glucuronate 4-epimerase: W911_00490.
  4-Amino-5-hydroxymethyl-2-methylpyrimidine => 4-Amino-2-methyl-5-(phosphooxymethyl)pyrimidine. ATP + 4-Amino-5-hydroxymethyl-2-methylpyrimidine <=> ADP + 4-Amino-2-methyl-5-(phosphooxymethyl)pyrimidine (R03471, EC 2.7.1.49). Catalysed by hydroxymethylpyrimidine/phosphomethylpyrimidine kinase: W911_11120.
  Enzyme N6-(dihydrolipoyl)lysine <=> Enzyme N6-(lipoyl)lysine. Enzyme N6-(dihydrolipoyl)lysine + NAD+ <=> Enzyme N6-(lipoyl)lysine + NADH + H+ (R07618, EC 1.8.1.4). Catalysed by dihydrolipoyl dehydrogenase: W911_01445, W911_14380.
  Pyridoxal <=> Pyridoxal phosphate. ATP + Pyridoxal <=> ADP + Pyridoxal phosphate (R00174, EC 2.7.1.35). Catalysed by pyridoxine kinase: W911_01765.
  L-Methionine => S-Adenosyl-L-methionine. Orthophosphate + Diphosphate + S-Adenosyl-L-methionine <=> ATP + L-Methionine + H2O (R00177, EC 2.5.1.6). Catalysed by S-adenosylmethionine synthetase: W911_07600.
  Cob(I)alamin => Cobamide coenzyme. ATP + Cob(I)alamin <=> Triphosphate + Cobamide coenzyme (R01492, EC 2.5.1.17). Catalysed by cob(I)alamin adenosyltransferase: W911_02425; cob(I)alamin adenosyltransferase: W911_07215.
  Pyridoxine <=> Pyridoxine phosphate. ATP + Pyridoxine <=> ADP + Pyridoxine phosphate (R01909, EC 2.7.1.35). Catalysed by pyridoxine kinase: W911_01765.
  7,8-Dihydromethanopterin => 5,6,7,8-Tetrahydromethanopterin. 5,6,7,8-Tetrahydromethanopterin + NADP+ <=> 7,8-Dihydromethanopterin + H+ + NADPH (R03388, EC 1.5.1.47). Catalysed by dihydromethanopterin reductase: W911_16605.
  5,6,7,8-Tetrahydromethanopterin => Tetrahydrosarcinapterin. ATP + 5,6,7,8-Tetrahydromethanopterin + L-Glutamate <=> ADP + Orthophosphate + Tetrahydrosarcinapterin (R09594, EC 6.3.2.33). Catalysed by tetrahydromethanopterin:alpha-L-glutamate ligase: W911_13180.
  Reduced FMN => Dimethylbenzimidazole. Reduced FMN + Oxygen <=> Dimethylbenzimidazole + D-Erythrose 4-phosphate + H2O (R09083, EC 1.13.11.79). Catalysed by 5,6-dimethylbenzimidazole synthase: W911_13010.
  7,8-Dihydrobiopterin => Tetrahydrobiopterin. Tetrahydrobiopterin + NADP+ <=> 7,8-Dihydrobiopterin + NADPH + H+ (R11765, EC 1.5.1.3). Catalysed by dihydrofolate reductase: W911_15720.
  THF-polyglutamate <=> THF-polyglutamate. ATP + THF-polyglutamate(n) + L-Glutamate <=> ADP + Orthophosphate + THF-polyglutamate(n+1) (R04241, EC 6.3.2.17). Catalysed by dihydrofolate synthase / folylpolyglutamate synthase: W911_06245, W911_17200.

Other genes on the map
  W911_13150: 2-amino-4-hydroxy-6-hydroxymethyldihydropteridine pyrophosphokinase [K00950; EC 2.7.6.3]
  W911_07390: sterol-binding protein [K24843]

The pathway described above: Biosynthesis of cofactors - Hyphomicrobium nitrativorans
KEGG pathway hni01240

Modules complete in this genome
  Adenine ribonucleotide biosynthesis, IMP => ADP,ATP (M00049)
  Pyrimidine ribonucleotide biosynthesis, UMP => UDP/UTP,CDP/CTP (M00052)
  C1-unit interconversion, prokaryotes (M00140)
  NAD biosynthesis, aspartate => quinolinate => NAD (M00115)
  Glutathione biosynthesis, glutamate => glutathione (M00118)
  Coenzyme A biosynthesis, pantothenate => CoA (M00120)
  Cobalamin biosynthesis, cobyrinate a,c-diamide => cobalamin (M00122)
  Biotin biosynthesis, pimeloyl-ACP/CoA => biotin (M00123)
  Lipoic acid biosynthesis, plants and bacteria, octanoyl-ACP => dihydrolipoyl-E2/H (M00881)
  Molybdenum cofactor biosynthesis, GTP => molybdenum cofactor (M00880)
  Cobalamin biosynthesis, aerobic, uroporphyrinogen III => precorrin 2 => cobyrinate a,c-diamide (M00925)
